One subsystem of output_pathwaytools_HS (PaulineGHG/aucomana), a genome-scale metabolic model of an organism or community that the file does not name: 12 reactions and 20 genes.

1. phosphopyruvate hydratase
   2-phospho-D-glycerate <-> H2O + phosphoenolpyruvate  (cytosol)
   Genes: CP000802_1_2914

2. pyruvate kinase I
   H+ + phosphoenolpyruvate + ADP -> ATP + pyruvate  (cytosol)
   Genes: (CP000802_1_1749) or (CP000802_1_1941)

3. phosphoenolpyruvate synthase
   H2O + ATP + pyruvate <-> 2 H+ + phosphate + phosphoenolpyruvate + AMP  (cytosol)
   Genes: CP000802_1_1774

4. 2,3-bisphosphoglycerate-independent phosphoglycerate mutase
   2-phospho-D-glycerate <-> 3-phospho-D-glycerate  (cytosol)
   Genes: (CP000802_1_3826) or (CP000802_1_0806)

5. phosphoglycerate kinase
   3-phospho-D-glycerate + ATP <-> 3-phospho-D-glyceroyl phosphate + ADP  (cytosol)
   Genes: CP000802_1_3081

6. glyceraldehyde-3-phosphate dehydrogenase (phosphorylating)
   D-glyceraldehyde 3-phosphate + phosphate + NAD+ <-> H+ + 3-phospho-D-glyceroyl phosphate + NADH  (cytosol)
   Genes: (CP000802_1_1855) or (CP000802_1_1494)

7. 2,3-bisphosphoglycerate-independent phosphoglycerate mutase
   2-phospho-D-glycerate <-> 3-phospho-D-glycerate  (cytosol)
   Genes: (CP000802_1_3826) or (CP000802_1_0806)

8. glucose-6-phosphate isomerase
   D-glucopyranose 6-phosphate <-> β-D-fructofuranose 6-phosphate  (cytosol)
   Genes: CP000802_1_4264

9. 6-phosphofructokinase
   ATP + β-D-fructofuranose 6-phosphate -> H+ + ADP + β-D-fructose 1,6-bisphosphate  (cytosol)
   Genes: (CP000802_1_1796) or (CP000802_1_4145)

10. fructose-bisphosphate aldolase
   β-D-fructose 1,6-bisphosphate <-> glycerone phosphate + D-glyceraldehyde 3-phosphate  (cytosol)
   Genes: (CP000802_1_3080) or (CP000802_1_1849) or (CP000802_1_2223)

11. triosephosphate isomerase
   D-glyceraldehyde 3-phosphate <-> glycerone phosphate  (cytosol)
   Genes: CP000802_1_4149

12. phosphatase YbhA
   β-D-fructose 1,6-bisphosphate + H2O -> phosphate + β-D-fructofuranose 6-phosphate  (cytosol)
   Genes: (CP000802_1_3085) or (CP000802_1_0817) or (CP000802_1_4484) or (CP000802_1_4155)

Subsystem: glycolysis I (from glucose 6-phosphate)